AGORA2 Streptococcus mutans TCI 268: Plant polysaccharide degradation
Organism: Streptococcus mutans TCI 268
11 reactions and 6 genes.

- Apigenin 7-O-beta-D-glucoside + UDP-apiose <-> Apigenin 7-O-[beta-D-apiosyl-(1->2)-beta-D-glucoside] + H+ + UDP in the cytosol. UDP-apiose:apigenin 7-O-beta-D-glucoside 2-O-beta-D-apiofuranosyltransferase, encoded by KC3_RS0101190.
- Digalacturonate + H2O <-> 2 D-Galacturonate in the cytosol. Digalacturonate hydrolase, encoded by WP_002274048.1 or KC3_RS0103840.
- 29 H2O + Chicory inulin -> 29 D-Fructose + D-glucose in the cytosol. Inulin degradation by beta-2->1-fructanase, no gene assigned.
- 2 H2O + Kestose (2 fru, 1 glc inulin-type fructo-oligosaccharide) -> 2 D-Fructose + D-glucose in the extracellular space. Beta-2-1 fructan degradation, extracellular (EC 3.2.1.65), no gene assigned.
- 4 H2O + Kestopentaose (4 fru, 1 glc inulin-type fructo-oligosaccharide) -> 4 D-Fructose + D-glucose in the extracellular space. Beta-2-1 fructan degradation, extracellular (EC 3.2.1.65), no gene assigned.
- 3 H2O + Kestotetraose (3 fru, 1 glc inulin-type fructo-oligosaccharide) -> 3 D-Fructose + D-glucose in the extracellular space. Beta-2-1 fructan degradation, extracellular (EC 3.2.1.65), no gene assigned.
- H2O + Stachyose <-> D-Galactose + Raffinose in the cytosol. a-galactosidase (stachyose) (EC 3.2.1.22), encoded by WP_002267859.1 or KC3_RS0103810.
- H2O + Raffinose -> D-Galactose + Sucrose in the cytosol. Raffinose galactohydrolase (EC 3.2.1.22), encoded by WP_002267859.1 or KC3_RS0103810.
- H2O + Sucrose -> D-Fructose + D-glucose in the cytosol. sucrose hydrolyzing enzyme (EC 3.2.1.26), no gene assigned.
- H2O + Raffinose -> D-Fructose + Melibiose in the cytosol. raffinose hydrolyzing enzyme (EC 3.2.1.26), encoded by KC3_RS0100345.
- H2O + Melibiose -> D-Galactose + D-glucose in the cytosol. a-galactosidase (melibiose) (EC 3.2.1.22), encoded by KC3_RS0103810 or WP_002267859.1.

Genes: KC3_RS0101190, WP_002274048.1, KC3_RS0103840, KC3_RS0103810, WP_002267859.1, KC3_RS0100345